Path2Models BMID000000142674: Glucosinolate biosynthesis
Organism: Acinetobacter baumannii TYTH-1
3 reactions and 2 genes.
The model assigns no subsystems; reactions are grouped by the KEGG pathway of their KEGG reaction, so a group may be only a fragment of its pathway. Arrows are two-way because the pipeline did not curate directions.

1. L-Valine:2-oxoglutarate aminotransferase (MNXR32586_i), EC 2.6.1.42, 2.6.1.6
   3-methyl-2-oxobutanoate + L-glutamate <=> L-valine zwitterion + 2-oxoglutarate  (intracellular)
   Genes: M3Q_3392 or M3Q_1855
   KEGG R01214

2. L-Isoleucine:2-oxoglutarate aminotransferase (MNXR31743_i), EC 2.6.1.42, 2.6.1.67
   2-oxoglutarate + L-isoleucine zwitterion <=> (S)-3-methyl-2-oxovalerate + L-glutamate  (intracellular)
   Genes: M3Q_3392
   KEGG R02199

3. L-Leucine:2-oxoglutarate aminotransferase (MNXR31792_i), EC 2.6.1.42, 2.6.1.6, 2.6.1.67
   4-methyl-2-oxopentanoate + L-glutamate <=> L-leucine zwitterion + 2-oxoglutarate  (intracellular)
   Genes: M3Q_3392
   KEGG R01090

Genes: M3Q_3392, M3Q_1855